AGORA2 Escherichia coli P0299483 2: Terpenoid backbone biosynthesis
Organism: Escherichia coli P0299483 2
16 reactions and 9 genes.

reaction | equation | compartment | EC | gene rule | PMID
DXPS: 1-deoxy-D-xylulose 5-phosphate synthase | Glyceraldehyde 3-phosphate + H+ + Pyruvate => CO2 + 1-deoxy-D-xylulose 5-phosphate | cytosol | 4.1.3.37 | 1125649.3.873.peg | -
DXPRIr: 1-deoxy-D-xylulose reductoisomerase, reversible | 1-deoxy-D-xylulose 5-phosphate + H+ + NADPH <=> 2-C-methyl-D-erythritol 4-phosphate + NADP+ | cytosol | 1.1.1.267 | ECP02994832_RS20565 | -
MEPCT: 2-C-methyl-D-erythritol 4-phosphate cytidylyltransferase | 2-C-methyl-D-erythritol 4-phosphate + CTP + H+ => 4-(cytidine 5-diphospho)-2-C-methyl-D-erythritol + Diphosphate | cytosol | 2.7.7.60 | ECP02994832_RS07290 | -
CDPMEK: 4-(cytidine 5-diphospho)-2-C-methyl-D-erythritol kinase | 4-(cytidine 5-diphospho)-2-C-methyl-D-erythritol + ATP => 2-phospho-4-(cytidine 5-diphospho)-2-C-methyl-D-erythritol + ADP + H+ | cytosol | 2.7.1.148 | ECP02994832_RS15290 | -
MECDPS: 2-C-methyl-D-erythritol 2,4-cyclodiphosphate synthase | 2-phospho-4-(cytidine 5-diphospho)-2-C-methyl-D-erythritol => 2-C-methyl-D-erythritol 2,4-cyclodiphosphate + CMP | cytosol | 4.6.1.12 | ECP02994832_RS07295 | -
MECDPDH2: 2C-methyl-D-erythritol 2,4 cyclodiphosphate dehydratase | 2-C-methyl-D-erythritol 2,4-cyclodiphosphate + NADH => 1-hydroxy-2-methyl-2-(E)-butenyl 4-diphosphate + H2O + NAD+ | cytosol | 1.17.7.1 | ECP02994832_RS08540 | -
DMPPS: 1-hydroxy-2-methyl-2-(E)-butenyl 4-diphosphate reductase (dmpp) | 1-hydroxy-2-methyl-2-(E)-butenyl 4-diphosphate + H+ + NADH => Dimethylallyl diphosphate + H2O + NAD+ | cytosol | 1.17.1.2 | ECP02994832_RS21320 | -
DMPPS2r: 4-hydroxy-3-methylbut-2-enyl diphosphate reductase (NADP), reversible | 1-hydroxy-2-methyl-2-(E)-butenyl 4-diphosphate + H+ + NADPH <=> Dimethylallyl diphosphate + H2O + NADP+ | cytosol | 1.17.1.2 | ECP02994832_RS21320 | -
IPDPS: 1-hydroxy-2-methyl-2-(E)-butenyl 4-diphosphate reductase (ipdp) | 1-hydroxy-2-methyl-2-(E)-butenyl 4-diphosphate + H+ + NADH => H2O + Isopentenyl diphosphate + NAD+ | cytosol | 1.17.1.2 | ECP02994832_RS21320 | -
GGTT: geranylgeranyltranstransferase | 2-trans,6-trans,10-trans-geranylgeranyl diphosphate(3-) + Isopentenyl diphosphate => all-trans-Pentaprenyl diphosphate + Diphosphate | cytosol | 2.5.1.81 | ECP02994832_RS04980 | -
PPTT: trans-pentaprenyltranstransferase | Isopentenyl diphosphate + all-trans-Pentaprenyl diphosphate => all-trans-Hexaprenyl diphosphate + Diphosphate | cytosol | 2.5.1.90 | ECP02994832_RS04980 | -
HEXTT: trans-hexaprenyltranstransferase | all-trans-Hexaprenyl diphosphate + Isopentenyl diphosphate => all-trans-Heptaprenyl diphosphate + Diphosphate | cytosol | 2.5.1.30 | ECP02994832_RS04980 | -
HETT: all-trans-Heptaprenyltransferase | all-trans-Heptaprenyl diphosphate + Isopentenyl diphosphate => all-trans-Octaprenyl diphosphate + Diphosphate | cytosol | 2.5.1.90 | ECP02994832_RS04980 | -
PREN: prenyl transferase | Farnesyl diphosphate + 4 Isopentenyl diphosphate => all-trans-Heptaprenyl diphosphate + 4 Diphosphate | cytosol | 2.5.1.30 | - | -
IPDPS2: isopentenyl-diphosphateNAD(P)+ oxidoreductase | 1-hydroxy-2-methyl-2-(E)-butenyl 4-diphosphate + H+ + NADPH => H2O + Isopentenyl diphosphate + NADP+ | cytosol | 1.17.1.2 | ECP02994832_RS21320 | -
SDPNPT: solanesyl-diphosphate:4-hydroxybenzoate nonaprenyltransferase | 4-hydroxybenzoate + all-trans-Nonaprenyl diphosphate; solanesyl diphosphate <=> Nonaprenyl-4-hydroxybenzoate + Diphosphate | cytosol | - | ECP02994832_RS01080 | -